GCA_014931415.1 (dienerlab/2026_strain_course): pyruvate fermentation to (R)-acetoin II
Organism: an organism or community that the file does not name
7 reactions and 3 genes.

1. pyruvate:pyruvate acetaldehydetransferase (decarboxylating), EC 2.2.1.6
   H+ + 2 Pyruvate => CO2 + ALCTT  (cytosol)
   Genes: CP063121_1_1612 and (CP063121_1_1613 or CP063121_1_533)

2. 2-Acetolactate pyruvate-lyase (carboxylating), EC 2.2.1.6
   ALCTT + TPP <=> Pyruvate + 2-Hydroxyethyl-ThPP  (cytosol)
   Genes: CP063121_1_1612 and (CP063121_1_1613 or CP063121_1_533)

3. pyruvate:thiamin diphosphate acetaldehydetransferase (decarboxylating), EC 2.2.1.6
   H+ + Pyruvate + TPP => CO2 + 2-Hydroxyethyl-ThPP  (cytosol)
   Genes: CP063121_1_1612 and (CP063121_1_1613 or CP063121_1_533)

4. (S)-2-Aceto-2-hydroxybutanoate pyruvate-lyase (carboxylating), EC 2.2.1.6
   2-Hydroxyethyl-ThPP + 2-Oxobutyrate <=> TPP + 2-Aceto-2-hydroxybutanoate  (cytosol)
   Genes: CP063121_1_1612 and (CP063121_1_1613 or CP063121_1_533)

5. (S)-2-Acetolactate pyruvate-lyase (carboxylating), EC 2.2.1.6
   TPP + (2S)-2-hydroxy-2-methyl-3-oxobutanoate <=> Pyruvate + 2-Hydroxyethyl-ThPP  (cytosol)
   Genes: CP063121_1_1612 and (CP063121_1_1613 or CP063121_1_533)

6. pyruvate:2-oxobutanoate acetaldehydetransferase (decarboxylating), EC 2.2.1.6
   H+ + Pyruvate + 2-Oxobutyrate => CO2 + 2-Aceto-2-hydroxybutanoate  (cytosol)
   Genes: CP063121_1_1612 and (CP063121_1_1613 or CP063121_1_533)

7. pyruvate:pyruvate acetaldehydetransferase (decarboxylating), EC 2.2.1.6
   H+ + 2 Pyruvate => CO2 + (2S)-2-hydroxy-2-methyl-3-oxobutanoate  (cytosol)
   Genes: CP063121_1_1612 and (CP063121_1_1613 or CP063121_1_533)

Genes: CP063121_1_1612, CP063121_1_1613, CP063121_1_533